One subsystem of 455432.5 (emmamglass/ProbioticsAndWomensHealth), a genome-scale metabolic model of Nocardia terpenica: 18 reactions and 34 genes.
The model file names no subsystems; reactions are grouped by the subsystem or pathway that their identifiers have in BiGG, VMH, KEGG or MetaCyc, so a group may be only a fragment of its pathway.
Gene identifiers with a prefix, such as ntp:CRH09_10935, appear to be sequence matches in KEGG and can belong to other species.

1. Acylamide aminohydrolase, EC 3.5.1.4
   Benzamide + H2O -> Benzoate + NH3  (cytosol)
   Genes: ntp:CRH09_10935 or vei:Veis_0353 or ntp:CRH09_23135 or lagg:B0E33_10030 or smal:SMALA_7678 or ntp:CRH09_23725 or ntp:CRH09_08590 or ntp:CRH09_23810 or ntp:CRH09_02835

2. Nitrile aminohydrolase, EC 3.5.5.1
   Cyanobenzene + 2 H2O <-> NH3 + Benzoate  (cytosol)
   Genes: ntp:CRH09_29555

3. rxn07627, EC 1.14.13.-
   Thiobenzamide + NADPH + O2 + H+ <-> Thiobenzamide S-oxide + H2O + NADP  (cytosol)
   Genes: nad:NCTC11293_04328 or cgy:CGLY_00855 or ntp:CRH09_16870 or ntp:CRH09_07525

4. rxn07628, EC 1.14.13.-
   Thiobenzamide S-oxide + NADPH + O2 + H+ <-> Thiobenzamide S,S-dioxide + H2O + NADP  (cytosol)
   Genes: nad:NCTC11293_04328 or cgy:CGLY_00855 or ntp:CRH09_16870 or ntp:CRH09_07525

5. vanillin:NAD oxidoreductase, EC 1.2.1.67
   Vanillin + H2O + NAD <-> NADH + 2 H+ + Vanillate  (cytosol)
   Genes: pstg:E8M01_18255 or phr:C6569_00880

6. vanillate:oxygen oxidoreductase (demethylating), EC 1.14.13.82
   Vanillate + NADH + O2 + H+ -> Protocatechuate + H2O + NAD + Formaldehyde  (cytosol)
   Genes: lcp:LC55x_5412 or bmk:DM80_3366 or lab:LA76x_0681 or ncb:C0V82_17860 or mdn:JT25_003365 or amih:CO731_05608 or mmt:Metme_3553

7. Benzoyl phosphate phosphohydrolase, EC 3.6.1.7
   Benzoyl phosphate + H2O -> Phosphate + H+ + Benzoate  (cytosol)
   Genes: ntp:CRH09_28165

8. Anthranilate:CoA ligase (AMP-forming), EC 6.2.1.32
   ATP + CoA + Anthranilate -> Anthranilyl-CoA + PPi + AMP + H+  (cytosol)
   Genes: ntp:CRH09_29855 or kau:B6264_27665 or ntp:CRH09_09690

9. anthranilyl-CoA,NADH:oxygen oxidoreductase (de-aromatizing), EC 1.14.13.40
   Anthranilyl-CoA + 2 NADPH + O2 + 2 H+ -> 2-Amino-5-oxo-cyclohex-1-enecarboxy-CoA + H2O + 2 NADP  (cytosol)
   Genes: ntp:CRH09_29850 or ntp:CRH09_09700

10. anthranilyl-CoA,NADH:oxygen oxidoreductase (de-aromatizing), EC 1.14.13.40
   2 NADH + O2 + 2 H+ + Anthranilyl-CoA -> 2-Amino-5-oxo-cyclohex-1-enecarboxy-CoA + H2O + 2 NAD  (cytosol)
   Genes: ntp:CRH09_29850 or ntp:CRH09_09700

11. 4-Hydroxybenzoylformate carboxy-lyase, EC 4.1.1.7
   4-Hydroxybenzoylformate + H+ -> CO2 + p-Hydroxybenzaldehyde  (cytosol)
   Genes: ntp:CRH09_31725

12. nitrosobenzene:NADP+ oxidoreductase, EC 1.7.1.-
   Nitrobenzol + NADPH + H+ <-> Nitrosobenzene + H2O + NADP  (cytosol)
   Genes: ag:AAK26512

13. hydroxylaminobenzene:NADP+ oxidoreductase, EC 1.7.1.-
   NADPH + H+ + Nitrosobenzene <-> N-Hydroxyarylamine + NADP  (cytosol)
   Genes: ag:AAK26512

14. (S)-2-Hydroxy-2-Phenylacetate:Acceptor 2-Oxidoreductase, EC 1.1.99.31
   (S)-Mandelate + FMN <-> FMNH2 + Benzoylformate  (cytosol)
   Genes: bhm:D558_0941

15. Benzoylformate Carboxy-Lyase (Benzaldehyde-Forming), EC 4.1.1.7
   Benzoylformate + H+ -> CO2 + Benzaldehyde  (cytosol)
   Genes: ntp:CRH09_31725

16. 5-carboxyvanillate 5-carboxy-lyase (vanillate-forming)
   4-Hydroxy-5-methoxy-1,3-benzenedicarboxylate + H+ -> CO2 + Vanillate  (cytosol)
   Genes: ntp:CRH09_19415

17. Anthranilate,Nadh:Oxygen Oxidoreductase (1,2-Hydroxylating, Deaminating, Decarboxylating), EC 1.14.12.1
   Anthranilate + NADH + O2 + 3 H+ -> NAD + CO2 + NH3 + Catechol  (cytosol)
   Genes: btd:BTI_5105

18. Anthranilate,Nadph:Oxygen Oxidoreductase (1,2-Hydroxylating, Deaminating, Decarboxylating), EC 1.14.12.1
   NADPH + O2 + 3 H+ + Anthranilate -> NADP + CO2 + NH3 + Catechol  (cytosol)
   Genes: btd:BTI_5105

Subsystem: Aminobenzoate degradation